Purine catabolism in Shigella flexneri 4343 70
Subsystem of AGORA2 Shigella flexneri 4343 70, a genome-scale metabolic model of Shigella flexneri 4343 70, version 2.01. It holds 11 reactions and 11 genes.

reaction | equation | compartment | EC | gene rule | PMID
5AIZCDC: 5aizc decarboxylase | 5-amino-1-(5-phospho-D-ribosyl)imidazole-4-carboxylate + H+ => 5-amino-1-(5-phospho-D-ribosyl)imidazole + CO2 | cytosol | 4.1.1.21 | (SF434370_RS16250 and SF434370_RS16245) or SF434370_RS16250 or SF434370_RS16245 | -
ADA: Adenosine Deaminase | Adenosine + H2O + H+ => Inosine + Ammonium | cytosol | 3.5.4.4 | SF434370_RS11390 | -
PUNP5: Purine-Nucleoside Phosphorylase (Inosine) | Inosine + phosphate <=> Hypoxanthine + alpha-D-Ribose 1-phosphate | cytosol | 2.4.2.1, 2.4.2.15 | SF434370_RS00140 | -
PUNP6: Purine-Nucleoside Phosphorylase (Deoxyinosine) | Deoxyinosine + phosphate <=> 2-Deoxy-D-ribose 1-phosphate + Hypoxanthine | cytosol | 2.4.2.1, 2.4.2.4 | SF434370_RS00140 | -
PUNP2: Purine-Nucleoside Phosphorylase (Deoxyadenosine) | 2-deoxyadenosine + phosphate <=> 2-Deoxy-D-ribose 1-phosphate + Adenine | cytosol | 2.4.2.1 | SF434370_RS00140 | -
PUNP4: Purine-Nucleoside Phosphorylase (Deoxyguanosine) | Deoxyguanosine + phosphate <=> 2-Deoxy-D-ribose 1-phosphate + Guanine | cytosol | 2.4.2.1, 2.4.2.4 | SF434370_RS00140 | -
PUNP3: Purine-Nucleoside Phosphorylase (Guanosine) | Guanosine + phosphate <=> Guanine + alpha-D-Ribose 1-phosphate | cytosol | 2.4.2.1, 2.4.2.15 | SF434370_RS00140 | -
ADNUC: adenosine hydrolase | Adenosine + H2O => Adenine + D-ribose | cytosol | 3.2.2.8 | SF434370_RS18150 | -
NTD11: 5-Nucleotidase (IMP) | H2O + IMP => Inosine + phosphate | cytosol | 3.1.3.5, 3.1.3.99 | SF434370_RS16365 | -
XPPTr: Xanthine phosphoribosyltransferase, reversible | Diphosphate + Xanthosine 5-phosphate <=> 5-Phospho-alpha-D-ribose 1-diphosphate + Xanthine | cytosol | 2.4.2.22, 2.4.2.8 | SF434370_RS17690 or SF434370_RS16955 | -
r0502: Xanthine:NAD+ Oxidoreductase | H2O + NAD+ + Xanthine => H+ + NADH + Urate | cytosol | 1.17.1.4 | SF434370_RS06720 and SF434370_RS06725 and SF434370_RS06730 | -